# Cysteine and methionine metabolism - Bacillus sp. HBCD-sjtu
KEGG pathway bahb00270
Organism: Bacillus sp. HBCD-sjtu (Prokaryotes > Bacteria > Bacilli > Bacillus)
The steps and any description are KEGG's general ones. This genome's genes are matched to them by orthology.
Only part of this genome's gene assignments is listed here.
Class: Metabolism > Amino acid metabolism

## Cysteine biosynthesis, serine => cysteine (module M00021, complete in this genome)
(1) L-Serine <=> O-Acetyl-L-serine. L-Serine + Acetyl-CoA <=> O-Acetyl-L-serine + CoA (R00586, EC 2.3.1.30). Catalysed by serine O-acetyltransferase: cysE (CU648_14915).
(2) O-Acetyl-L-serine + Hydrogen sulfide => L-Cysteine. O-Acetyl-L-serine + Hydrogen sulfide <=> L-Cysteine + Acetate (R00897, EC 2.5.1.47). Catalysed by cysteine synthase: cysK (CU648_14740), cysK (CU648_23975).

## Further reactions
- S-Methyl-5-thio-D-ribose 1-phosphate <=> S-Methyl-5-thio-D-ribulose 1-phosphate (R04420, EC 5.3.1.23). Catalysed by methylthioribose-1-phosphate isomerase: mtnA (CU648_06550), mtnA (CU648_16405).
- 2,3-Diketo-5-methylthiopentyl-1-phosphate <=> 2-Hydroxy-3-keto-5-methylthiopentenyl-1-phosphate (R07393, EC 5.3.2.5). Catalysed by 2,3-diketo-5-methylthiopentyl-1-phosphate enolase: mtnW (CU648_06570).
- O-Succinyl-L-homoserine => L-Cystathionine. O-Succinyl-L-homoserine + L-Cysteine <=> L-Cystathionine + Succinate (R03260, EC 2.5.1.48). Catalysed by cystathionine gamma-synthase: CU648_07800.
- L-Cystathionine <=> L-Cysteine. L-Cystathionine + H2O <=> L-Cysteine + Ammonia + 2-Oxobutanoate (R01001, EC 4.4.1.1). Catalysed by cystathionine gamma-lyase / homocysteine desulfhydrase: CU648_08375.
- 4-Methylthio-2-oxobutanoic acid => L-Methionine. L-Methionine + H2O + Oxygen <=> 4-Methylthio-2-oxobutanoic acid + Ammonia + Hydrogen peroxide (R00648, EC 1.4.3.2). Catalysed by L-amino-acid oxidase: CU648_24490.
- O-Acetyl-L-homoserine => L-Homocysteine. O-Acetyl-L-homoserine + Thiosulfate + Thioredoxin + H+ <=> L-Homocysteine + Sulfite + Thioredoxin disulfide + Acetate (R02026). Catalysed by cystathionine gamma-synthase: CU648_07800.
- O-Acetyl-L-homoserine => L-Cystathionine. O-Acetyl-L-homoserine + L-Cysteine <=> L-Cystathionine + Acetate (R03217, EC 2.5.1.48). Catalysed by cystathionine gamma-synthase: CU648_07800.
- O-Succinyl-L-homoserine => 2-Oxobutanoate. O-Succinyl-L-homoserine + H2O <=> 2-Oxobutanoate + Succinate + Ammonia (R00999, EC 2.5.1.48). Catalysed by cystathionine gamma-synthase: CU648_07800.
- O-Succinyl-L-homoserine => L-Homocysteine. O-Succinyl-L-homoserine + Hydrogen sulfide <=> L-Homocysteine + Succinate (R01288, EC 2.5.1.48). Catalysed by cystathionine gamma-synthase: CU648_07800.
- L-Cysteine <=> Pyruvate. L-Cysteine + H2O <=> Hydrogen sulfide + Pyruvate + Ammonia (R00782, EC 4.4.1.1). Catalysed by cystathionine gamma-lyase / homocysteine desulfhydrase: CU648_08375.
- L-Cystine => Thiocysteine. L-Cystine + H2O <=> Pyruvate + Ammonia + Thiocysteine (R02408, EC 4.4.1.1). Catalysed by cystathionine gamma-lyase / homocysteine desulfhydrase: CU648_08375.
- O-Phospho-L-serine => L-Cysteine. O-Phospho-L-serine + Hydrogen sulfide <=> L-Cysteine + Orthophosphate (R07274, EC 2.5.1.47). Catalysed by cysteine synthase: cysK.

## Modules complete in this genome
- Cysteine biosynthesis, serine => cysteine (M00021)
